One subsystem of AGORA2 Salmonella enterica subsp enterica serovar Paratyphi B str SPB7, a genome-scale metabolic model of Salmonella enterica subsp enterica serovar Paratyphi B str SPB7, version 2.01: 5 reactions and 4 genes.

- CMP-N-acetyl-beta-neuraminate(2-) + ganglioside GM1 <-> CMP + GD1b + proton in the cytosol. GD1b synthase, encoded by SPAB_RS12905 or WP_000348074.1.
- N-Acetyl-D-galactosaminyl-1,4-beta-N-acetylneuraminyl-2,3-alpha-D- galactosyl-1,4-beta-D-glucosylceramide + CMP-N-acetyl-beta-neuraminate(2-) <-> CMP + GD2 + proton in the cytosol. GD2 synthase, encoded by WP_000348074.1 or SPAB_RS12905.
- CMP-N-acetyl-beta-neuraminate(2-) + GT1a <-> CMP + GQ1 + proton in the cytosol. GQ1 synthase, encoded by WP_000348074.1 or SPAB_RS12905.
- CMP-N-acetyl-beta-neuraminate(2-) + N-acetylneuraminosyl-D-galactosyl-N-acetyl-D-galactosaminyl-(N-acetylneuraminosyl)-D-galactosyl-D-glucosylceramide dianion <-> CMP + GT1b + proton in the cytosol. GT1b synthase, encoded by WP_000348074.1 or SPAB_RS12905.
- GT1b + Water -> N-acetylneuraminate + GD1b in the cytosol. Sialidase, Cytosol (Neu2), encoded by WP_000871545.1 or SPAB_RS19065.

Subsystem: O-glycan degradation